One subsystem of Path2Models BMID000000140787, a genome-scale metabolic model of Dyadobacter fermentans (strain ATCC 700827 / DSM 18053 / NS114): 11 reactions and 17 genes.
The model assigns no subsystems; reactions are grouped by the KEGG pathway of their KEGG reaction, so a group may be only a fragment of its pathway. Arrows are two-way because the pipeline did not curate directions.

reaction | equation | compartment | EC | gene rule | PMID
Acetyl-CoA:acetyl-CoA C-acetyltransferase | CoA + acetoacetyl-CoA(4-) <=> 2 acetyl-CoA(4-) | intracellular | 2.3.1.16, 2.3.1.9 | Dfer_2430 | -
D-Lysine:2-oxocarboxylate aminotransferase | a 2-oxocarboxylate + D-lysinium(1+) <=> a D-amino acid + 6-amino-2-oxohexanoic acid zwitterion | intracellular | 2.6.1.21 | Dfer_3559 | -
2-Oxoadipate:lipoamde 2-oxidoreductase(decarboxylating and acceptor-succinylating) | 2 H(+) + 2-oxoadipate(2-) + Enzyme N6-(lipoyl)lysine <=> CO(2) + [Dihydrolipoyllysine-residue succinyltransferase] S-glutaryldihydrolipoyllysine | intracellular | 1.2.4.2 | Dfer_5752 | -
Glutaryl-CoA:dihydrolipoamide S-succinyltransferase | dihydrolipoylprotein + glutaryl-CoA(5-) <=> CoA + [Dihydrolipoyllysine-residue succinyltransferase] S-glutaryldihydrolipoyllysine | intracellular | 2.3.1.61 | Dfer_0455 or Dfer_5753 | -
Glutaryl-CoA:(acceptor) 2,3-oxidoreductase (decarboxylating) | CO(2) + crotonoyl-CoA(4-) + a reduced electron-transfer flavoprotein <=> Electron-transferring flavoprotein + glutaryl-CoA(5-) | intracellular | 1.3.8.6, 1.3.99.7 | Dfer_2638 or Dfer_5685 | -
N6-(L-1,3-Dicarboxypropyl)-L-lysine:NADP+ oxidoreductase (L-lysine-forming) | H2O + L-saccharopine + NADP(+) <=> H(+) + 2-oxoglutarate + NADPH + L-lysinium(1+) | intracellular | 1.5.1.7, 1.5.1.8 | Dfer_2888 | -
N6-(L-1,3-Dicarboxypropyl)-L-lysine:NAD+ oxidoreductase (L-lysine-forming) | H2O + L-saccharopine + NAD(+) <=> H(+) + NADH(2-) + 2-oxoglutarate + L-lysinium(1+) | intracellular | 1.5.1.7 | Dfer_2888 | -
(S)-3-Hydroxybutanoyl-CoA:NAD+ oxidoreductase | H(+) + NADH(2-) + acetoacetyl-CoA(4-) <=> (S)-3-hydroxybutanoyl-CoA(4-) + NAD(+) | intracellular | 1.1.1.157, 1.1.1.211, 1.1.1.35 | Dfer_3526 or Dfer_1891 or Dfer_5650 | -
(S)-3-Hydroxybutanoyl-CoA hydro-lyase | H2O + crotonoyl-CoA(4-) <=> (S)-3-hydroxybutanoyl-CoA(4-) | intracellular | 4.2.1.-, 4.2.1.116, 4.2.1.17, 4.2.1.55 | MetaCyc_GI24_4255_MONOMER or MetaCyc_GI24_4471_MONOMER | -
4-Trimethylammoniobutanal:NAD+ 1-oxidoreductase | H2O + NAD(+) + 4-trimethylammoniobutanal <=> 2 H(+) + NADH(2-) + 4-(trimethylammonio)butanoate | intracellular | 1.2.1.3, 1.2.1.47 | Dfer_0072 or Dfer_5034 | -
N6-(L-1,3-Dicarboxypropyl)-L-lysine:NAD+ oxidoreductase | H2O + L-saccharopine + NAD(+) <=> H(+) + NADH(2-) + allysine zwitterion + L-glutamate | intracellular | 1.5.1.9 | MetaCyc_GI24_2896_MONOMER or MetaCyc_GI24_5075_MONOMER | -

Genes: Dfer_3526, Dfer_1891, Dfer_5650, Dfer_2430, Dfer_2888, Dfer_3559, Dfer_5752, Dfer_2638, Dfer_5685, Dfer_0072, Dfer_5034, Dfer_0455, Dfer_5753, MetaCyc_GI24_2896_MONOMER, MetaCyc_GI24_5075_MONOMER, MetaCyc_GI24_4255_MONOMER, MetaCyc_GI24_4471_MONOMER

Subsystem: Lysine degradation